S. cerevisiae genome-scale model (desmondlun/MOST): Phospholipid biosynthesis
Organism: an organism or community that the file does not name
38 reactions.

1. Glycerol-3-phosphate acyltransferase (U3_)
   0.017 decanoyl-[acp] + 0.062 dodecanoyl-[acp] + 0.27 hexadecanoyl-[acp] + 0.093 alpha-linolenoyl-[acp] + 0.1 myristoyl-[acp] + 0.235 oleoyl-[acp] + 0.169 palmitoyl-[acp] + sn-glycerol 3-phosphate + 0.055 stearoyl-[acp] → acyl-carrier protein + acyl-sn-glycerol 3-phosphates  (cytosol)

2. Probable 1-acyl-sn-glycerol-3-phosphate acyltransferase (SLC1), EC 2.3.1.51
   acyl-sn-glycerol 3-phosphates + 0.017 decanoyl-[acp] + 0.062 dodecanoyl-[acp] + 0.27 hexadecanoyl-[acp] + 0.093 alpha-linolenoyl-[acp] + 0.1 myristoyl-[acp] + 0.235 oleoyl-[acp] + 0.169 palmitoyl-[acp] + 0.055 stearoyl-[acp] → acyl-carrier protein + phosphatidate  (cytosol)

3. Phosphatidate cytidylyltransferase (CDS1_2), EC 2.7.7.41
   CTP + phosphatidate ⇌ CDP-diacylglycerol + diphosphate  (cytosol)

4. CDP-diacylglycerol--serine O-phosphatidyltransferase (CHO1_1), EC 2.7.8.8
   CDP-diacylglycerol + L-serine ⇌ CMP + phosphatidylserine  (cytosol)

5. Phosphatidylserine decarboxylase proenzyme 2 (PSD2), EC 4.1.1.65
   phosphatidylserine → CO2 + phosphatidylethanolamines  (cytosol)

6. Phosphatidylethanolamine N-methyltransferase (CHO2), EC 2.1.1.17
   phosphatidylethanolamines + S-adenosyl-L-methionine → phosphatidyl-N-methylethanolamine + S-adenosyl-L-homocysteine  (cytosol)

7. Methylene-fatty-acyl-phospholipid synthase (OPI3_1), EC 2.1.1.16
   phosphatidyl-N-methylethanolamine + S-adenosyl-L-methionine → phosphatidyl-N-dimethylethanolamine + S-adenosyl-L-homocysteine  (cytosol)

8. Methylene-fatty-acyl-phospholipid synthase (OPI3_2), EC 2.1.1.16
   phosphatidyl-N-dimethylethanolamine + S-adenosyl-L-methionine → phosphatidylcholines + S-adenosyl-L-homocysteine  (cytosol)

9. Choline/ethanolaminephosphotransferase 1 (EPT1), EC 2.7.8.1
   CDP-ethanolamine + diglycerides ⇌ CMP + phosphatidylethanolamines  (cytosol)

10. CDP-diacylglycerol--inositol 3-phosphatidyltransferase (PIS1), EC 2.7.8.11
   CDP-diacylglycerol + myo-inositol → 1-phosphatidyl-1D-myo-inositols + CMP  (cytosol)

11. Phosphatidylinositol kinase homolog TOR1 (TOR1), EC 2.7.11.1
   1-phosphatidyl-1D-myo-inositols + ATP → 1-phosphatidyl-1D-myo-inositol 3-phosphates + ADP  (cytosol)

12. Phosphatidylinositol 4-kinase TOR2 (TOR2), EC 2.7.11.1
   1-phosphatidyl-1D-myo-inositols + ATP → 1-phosphatidyl-1D-myo-inositol 3-phosphates + ADP  (cytosol)

13. Phosphatidylinositol 3-kinase VPS34 (VPS34), EC 2.7.1.137
   1-phosphatidyl-1D-myo-inositols + ATP → 1-phosphatidyl-1D-myo-inositol 3-phosphates + ADP  (cytosol)

14. Phosphatidylinositol 4-kinase PIK1 (PIK1), EC 2.7.1.67
   1-phosphatidyl-1D-myo-inositols + ATP → 1-phosphatidyl-1D-myo-inositol 4-phosphates + ADP  (cytosol)

15. 1-phosphatidylinositol-3-phosphate 5-kinase FAB1 (FAB1), EC 2.7.1.150
   1-phosphatidyl-1D-myo-inositol 4-phosphates + ATP → 1-phosphatidyl-1D-myo-inositol 4,5-bisphosphates + ADP  (cytosol)

16. 1-phosphatidylinositol-4,5-bisphosphate phosphodiesterase 1 (PLC1), EC 3.1.4.11
   1-phosphatidyl-1D-myo-inositol 4,5-bisphosphates → diglycerides + 1D-myo-inositol 1,4,5-trisphosphate  (cytosol)

17. Cholinephosphotransferase 1 (CPT1), EC 2.7.8.2
   CDP-choline + diglycerides → CMP + phosphatidylcholines  (cytosol)

18. Probable phosphatidylinositol-4-phosphate 5-kinase MSS4 (MSS4), EC 2.7.1.68
   1-phosphatidyl-1D-myo-inositol 4-phosphates + ATP → 1-phosphatidyl-1D-myo-inositol 4,5-bisphosphates + ADP  (cytosol)

19. Phosphatidylinositol 4-kinase STT4 (STT4), EC 2.7.1.67
   1-phosphatidyl-1D-myo-inositols + ATP → 1-phosphatidyl-1D-myo-inositol 4-phosphates + ADP  (cytosol)

20. Diacylglycerol pyrophosphate phosphatase 1 (DPP1), EC 3.1.3.-
   phosphatidate → diglycerides + phosphate  (cytosol)

21. 1-acylglycerol-3-phosphate acyltransferase (U8_)
   acyl-sn-glycerol 3-phosphates + 0.017 decanoyl-[acp] + 0.062 dodecanoyl-[acp] + 0.27 hexadecanoyl-[acp] + 0.093 alpha-linolenoyl-[acp] + 0.1 myristoyl-[acp] + 0.235 oleoyl-[acp] + 0.169 palmitoyl-[acp] + 0.055 stearoyl-[acp] → acyl-carrier protein + phosphatidate  (cytosol)

22. Glycerol-3-phosphate acyltransferas (U4_)
   0.017 decanoyl-[acp] + 0.062 dodecanoyl-[acp] + 0.27 hexadecanoyl-[acp] + 0.093 alpha-linolenoyl-[acp] + 0.1 myristoyl-[acp] + 0.235 oleoyl-[acp] + 0.169 palmitoyl-[acp] + sn-glycerol 3-phosphate + 0.055 stearoyl-[acp] → acyl-carrier protein + acyl-sn-glycerol 3-phosphates  (cytosol)

23. Glycerol-3-phosphate acyltransferase (U5_)
   0.017 decanoyl-[acp] + 0.062 dodecanoyl-[acp] + glycerone phosphate + 0.27 hexadecanoyl-[acp] + 0.093 alpha-linolenoyl-[acp] + 0.1 myristoyl-[acp] + 0.235 oleoyl-[acp] + 0.169 palmitoyl-[acp] + 0.055 stearoyl-[acp] → acyl-carrier protein + acylglycerone phosphates  (cytosol)

24. Gcyldihydroxyacetonephosphate reductase (U7_)
   acylglycerone phosphates + NADPH → acyl-sn-glycerol 3-phosphates + NADP(+)  (cytosol)

25. Glycerol-3-phosphate acyltransferase (U6_)
   0.017 decanoyl-[acp] + 0.062 dodecanoyl-[acp] + glycerone phosphate + 0.27 hexadecanoyl-[acp] + 0.093 alpha-linolenoyl-[acp] + 0.1 myristoyl-[acp] + 0.235 oleoyl-[acp] + 0.169 palmitoyl-[acp] + 0.055 stearoyl-[acp] → acyl-carrier protein + acylglycerone phosphates  (cytosol)

26. Phosphatidate cytidylyltransferase (CDS1_1), EC 2.7.7.41
   CTP + phosphatidate ⇌ CDP-diacylglycerol + diphosphate  (mitochondria)

27. CDP-diacylglycerol--serine O-phosphatidyltransferase (CHO1_2), EC 2.7.8.8
   CDP-diacylglycerol + L-serine ⇌ CMP + phosphatidylserine  (mitochondria)

28. Phosphatidylserine decarboxylase proenzyme 1, mitochondrial (PSD1), EC 4.1.1.65
   phosphatidylserine → CO2 + phosphatidylethanolamines  (mitochondria)

29. CDP-diacylglycerol--glycerol-3-phosphate 3-phosphatidyltransferase (PGS1), EC 2.7.8.5
   CDP-diacylglycerol + sn-glycerol 3-phosphate ⇌ CMP + phosphatidylglycerophosphate  (mitochondria)

30. Phosphatidylglycerol phosphate phosphatase A (U9_), EC 3.1.3.27
   phosphatidylglycerophosphate → phosphate + phosphatidylglycerol  (mitochondria)

31. Cardiolipin synthetase (CRD1), EC 2.7.8.-
   CDP-diacylglycerol + phosphatidylglycerol → cardiolipin + CMP  (mitochondria)

32. Choline kinase (CKI1), EC 2.7.1.32
   ATP + choline → ADP + choline phosphate  (cytosol)

33. Choline-phosphate cytidylyltransferase (PCT1), EC 2.7.7.15
   choline phosphate + CTP → CDP-choline + diphosphate  (cytosol)

34. Ethanolamine kinase (EKI1), EC 2.7.1.82
   ATP + ethanolamine → ADP + ethanolamine phosphate  (cytosol)

35. Ethanolamine-phosphate cytidylyltransferase (MUQ1), EC 2.7.7.14
   CTP + ethanolamine phosphate → CDP-ethanolamine + diphosphate  (cytosol)

36. Inositol-3-phosphate synthase (INO1), EC 5.5.1.4
   alpha-D-glucose 6-phosphate → 1D-myo-inositol 3-phosphate  (cytosol)

37. Inositol monophosphatase 1 (INM1), EC 3.1.3.25
   1D-myo-inositol 3-phosphate → myo-inositol + phosphate  (cytosol)

38. Lipid phosphate phosphatase 1 (LPP1), EC 3.1.3.-
   diacylglycerol pyrophosphate → phosphate + phosphatidate  (cytosol)